Cardiolipin Biosynthesis CL(20:4(5Z,8Z,11Z,14Z)/18:2(9Z,12Z)/14:0/20:2(11Z,14Z)) (SMP0242851)

Organism: Homo sapiens
Category: Metabolite Pathway / Metabolic

Summary:
Cardiolipin (CL) is an important component of the inner mitochondrial membrane where it constitutes about 20% of the total lipid composition. It is essential for the optimal function of numerous enzymes that are involved in mitochondrial energy metabolism (Wikipedia). Cardiolipin biosynthesis occurs mainly in the mitochondria, but there also exists an alternative synthesis route for CDP-diacylglycerol that takes place in the endoplasmic reticulum. This second route may supplement this pathway. All membrane-localized enzymes are coloured dark green in the image. First, dihydroxyacetone phosphate (or glycerone phosphate) from glycolysis is used by the cytosolic enzyme glycerol-3-phosphate dehydrogenase [NAD(+)] to synthesize sn-glycerol 3-phosphate. Second, the mitochondrial outer membrane enzyme glycerol-3-phosphate acyltransferase esterifies an acyl-group to the sn-1 position of sn-glycerol 3-phosphate to form 1-acyl-sn-glycerol 3-phosphate (lysophosphatidic acid or LPA). Third, the enzyme 1-acyl-sn-glycerol-3-phosphate acyltransferase converts LPA into phosphatidic acid (PA or 1,2-diacyl-sn-glycerol 3-phosphate) by esterifying an acyl-group to the sn-2 position of the glycerol backbone. PA is then transferred to the inner mitochondrial membrane to continue cardiolipin synthesis. Fourth, magnesium-dependent phosphatidate cytidylyltransferase catalyzes the conversion of PA into CDP-diacylglycerol. Fifth, CDP-diacylglycerol--glycerol-3-phosphate 3-phosphatidyltransferase synthesizes phosphatidylglycerophosphate (PGP). Sixth, phosphatidylglycerophosphatase and protein-tyrosine phosphatase dephosphorylates PGP to form phosphatidylglycerol (PG). Last, cardiolipin synthase catalyzes the synthesis of cardiolipin by transferring a phosphatidyl group from a second CDP-diacylglycerol to PG. It requires a divalent metal cation cofactor.

Proteins:
Glycerol-3-phosphate dehydrogenase [NAD(+)], cytoplasmic (GPD1, P21695); 1-Acyl-sn-glycerol-3-phosphate acyltransferase epsilon (AGPAT5, Q9NUQ2); Phosphatidate cytidylyltransferase 2 (CDS2, O95674); CDP-diacylglycerol--glycerol-3-phosphate 3-phosphatidyltransferase, mitochondrial (PGS1, Q32NB8); Phosphatidylglycerophosphatase and protein-tyrosine phosphatase 1 (PTPMT1, Q8WUK0); Cardiolipin synthase (CRLS1, Q9UJA2); Glycerol-3-phosphate acyltransferase

Genes in the diagram:
GPAM

Metabolites:
Arachidonyl-CoA; CDP-DG(20:4(5Z,8Z,11Z,14Z)/18:2(9Z,12Z)); Coenzyme A; Cytidine monophosphate; Cytidine triphosphate; Dihydroxyacetone phosphate; Glycerol 3-phosphate; Hydrogen Ion; Linoleoyl-CoA; LysoPA(20:4(5Z,8Z,11Z,14Z)/0:0); NAD; NADH; PA(20:4(5Z,8Z,11Z,14Z)/18:2(9Z,12Z)); PG(16:0/16:0); PGP(20:4(5Z,8Z,11Z,14Z)/18:2(9Z,12Z)); Phosphate; Pyrophosphate; Water

Reactions among these elements:
1. Dihydroxyacetone phosphate + NADH => Glycerol 3-phosphate + NAD; enzyme: Glycerol-3-phosphate dehydrogenase [NAD(+)], cytoplasmic (GPD1)
2. Arachidonyl-CoA + Glycerol 3-phosphate => Coenzyme A + LysoPA(20:4(5Z,8Z,11Z,14Z)/0:0); enzyme: Glycerol-3-phosphate acyltransferase (GPAM)
3. LysoPA(20:4(5Z,8Z,11Z,14Z)/0:0) + Linoleoyl-CoA => PA(20:4(5Z,8Z,11Z,14Z)/18:2(9Z,12Z)) + Coenzyme A; enzyme: 1-Acyl-sn-glycerol-3-phosphate acyltransferase epsilon (AGPAT5)
4. Cytidine triphosphate + PA(20:4(5Z,8Z,11Z,14Z)/18:2(9Z,12Z)) => Pyrophosphate + CDP-DG(20:4(5Z,8Z,11Z,14Z)/18:2(9Z,12Z)); enzyme: Phosphatidate cytidylyltransferase 2 (CDS2)
5. CDP-DG(20:4(5Z,8Z,11Z,14Z)/18:2(9Z,12Z)) + Glycerol 3-phosphate => PGP(20:4(5Z,8Z,11Z,14Z)/18:2(9Z,12Z)) + Cytidine monophosphate; enzyme: CDP-diacylglycerol--glycerol-3-phosphate 3-phosphatidyltransferase, mitochondrial (PGS1)

References:
PMID 16678169, PMID 21173190, PMID 22409430, PMID 16460752, PMID 24549054, PMID 7772607, PMID 14702039, PMID 17974005